KEGG-1 (Salb-GEM): Glycolysis / Gluconeogenesis
Organism: Streptomyces albus J1074
33 reactions and 73 genes.

- Oxaloacetate + GTP <-> CO2 + GDP + Phosphoenolpyruvate in the system. GTP:oxaloacetate carboxy-lyase (adding GTP;phosphoenolpyruvate-forming); (EC 4.1.1.32), encoded by WP_003948309.1. Included by getKEGGModelFromOrganism (using HMMs)
- ATP + Pyruvate <-> ADP + Phosphoenolpyruvate in the system. ATP:pyruvate 2-O-phosphotransferase (EC 2.7.1.40), encoded by WP_003947512.1 or WP_003950936.1. Included by getKEGGModelFromOrganism (using HMMs)
- 2-Phospho-D-glycerate <-> H2O + Phosphoenolpyruvate in the system. 2-phospho-D-glycerate hydro-lyase (phosphoenolpyruvate-forming) (EC 4.2.1.11), encoded by WP_031178891.1 or WP_003950127.1. Included by getKEGGModelFromOrganism (using HMMs)
- Oxaloacetate + ITP <-> CO2 + Phosphoenolpyruvate + IDP in the system. ITP:oxaloacetate carboxy-lyase (adding ITP; phosphoenolpyruvate-forming); (EC 4.1.1.32), encoded by WP_003948309.1. Included by getKEGGModelFromOrganism (using HMMs)
- NAD+ + Ethanol <-> NADH + H+ + Acetaldehyde in the system. ethanol:NAD+ oxidoreductase (EC 1.1.1.1, 1.1.1.71), encoded by WP_003947267.1 or WP_015508313.1 or WP_015507862.1 or WP_003946788.1 or WP_003949273.1 or WP_015507807.1 or WP_003951372.1 or WP_003948913.1 or WP_008405136.1. Included by getKEGGModelFromOrganism (using HMMs)
- H2O + NAD+ + Acetaldehyde <-> NADH + Acetate + H+ in the system. Acetaldehyde:NAD+ oxidoreductase (EC 1.2.1.3, 1.2.1.5), encoded by WP_003948365.1 or WP_003951158.1 or WP_008410488.1 or WP_003951987.1 or WP_003948551.1 or WP_003951171.1. Included by getKEGGModelFromOrganism (using HMMs)
- ATP + CoA + Acetate <-> ADP + Orthophosphate + Acetyl-CoA in the system. acetate:CoA ligase (ADP-forming) (EC 6.2.1.13), encoded by WP_015506977.1. Included by getKEGGModelFromOrganism (using HMMs)
- ATP + CoA + Acetate <-> Diphosphate + AMP + Acetyl-CoA in the system. Acetate:CoA ligase (AMP-forming) (EC 6.2.1.1), encoded by WP_015507662.1 or WP_041826607.1 or WP_086014546.1 or WP_003951701.1. Included by getKEGGModelFromOrganism (using HMMs)
- CO2 + Acetyl-CoA + 2 H+ + 2 Reduced ferredoxin <-> CoA + Pyruvate + 2 Oxidized ferredoxin in the system. pyruvate:ferredoxin 2-oxidoreductase (CoA-acetylating) (EC 1.2.7.1, 1.2.7.11), encoded by WP_003948694.1 or WP_003948695.1. Included by getKEGGModelFromOrganism (using HMMs)
- Pyruvate + Thiamin diphosphate -> CO2 + 2-(alpha-Hydroxyethyl)thiamine diphosphate in the system. pyruvate:thiamin diphosphate acetaldehydetransferase (decarboxylating) (EC 1.2.4.1, 2.2.1.6, 4.1.1.1), encoded by WP_003951027.1 or WP_003948151.1 or WP_003951994.1 or WP_015507559.1 or WP_106428979.1 or WP_003949324.1 or WP_003949323.1 or WP_003949310.1 or WP_003951744.1 or WP_008405484.1 or WP_003947678.1 or WP_008409647.1 or WP_003951028.1. Included by getKEGGModelFromOrganism (using HMMs)
- 2-(alpha-Hydroxyethyl)thiamine diphosphate + Enzyme N6-(lipoyl)lysine <-> Thiamin diphosphate + [Dihydrolipoyllysine-residue acetyltransferase] S-acetyldihydrolipoyllysine in the system. 2-(alpha-Hydroxyethyl)thiamine diphosphate:lipoamide (EC 1.2.4.1), encoded by WP_015507559.1 or WP_106428979.1 or WP_003949324.1 or WP_003949323.1 or WP_003949310.1 or WP_003951744.1 or WP_008405484.1 or WP_003947678.1 or WP_008409647.1. Included by getKEGGModelFromOrganism (using HMMs)
- Acetyl-CoA + Enzyme N6-(dihydrolipoyl)lysine <-> CoA + [Dihydrolipoyllysine-residue acetyltransferase] S-acetyldihydrolipoyllysine in the system. acetyl-CoA:enzyme N6-(dihydrolipoyl)lysine S-acetyltransferase (EC 2.3.1.12), encoded by WP_015507560.1 or WP_015507555.1. Included by getKEGGModelFromOrganism (using HMMs)
- D-Glucose 1-phosphate <-> alpha-D-Glucose 6-phosphate in the system. alpha-D-Glucose 1-phosphate 1,6-phosphomutase (EC 5.4.2.2, 5.4.2.5), encoded by WP_015508239.1 or WP_015507215.1. Included by getKEGGModelFromOrganism (using HMMs)
- ATP + alpha-D-Glucose <-> ADP + alpha-D-Glucose 6-phosphate in the system. ATP:alpha-D-glucose 6-phosphotransferase (EC 2.7.1.1, 2.7.1.2), encoded by WP_003947621.1 or WP_003951796.1 or WP_015506693.1 or WP_003949944.1 or WP_010640830.1 or WP_010641289.1 or WP_010641484.1. Included by getKEGGModelFromOrganism (using HMMs)
- alpha-D-Glucose 6-phosphate <-> beta-D-Glucose 6-phosphate in the system. alpha-D-Glucose 6-phosphate ketol-isomerase (EC 5.1.3.15, 5.3.1.9), encoded by WP_003947453.1 or WP_015508056.1. Included by getKEGGModelFromOrganism (using HMMs)
- ATP + beta-D-Glucose <-> ADP + beta-D-Glucose 6-phosphate in the system. ATP:beta-D-glucose 6-phosphotransferase (EC 2.7.1.1, 2.7.1.2), encoded by WP_003947621.1 or WP_003951796.1 or WP_015506693.1 or WP_003949944.1 or WP_010640830.1 or WP_010641289.1 or WP_010641484.1. Included by getKEGGModelFromOrganism (using HMMs)
- beta-D-Glucose 6-phosphate <-> beta-D-Fructose 6-phosphate in the system. beta-D-Glucose 6-phosphate ketol-isomerase (EC 5.3.1.9), encoded by WP_003947453.1 or WP_015508056.1. Included by getKEGGModelFromOrganism (using HMMs)
- Diphosphate + beta-D-Fructose 6-phosphate <-> Orthophosphate + beta-D-Fructose 1,6-bisphosphate in the system. diphosphate:beta-D-fructose-6-phosphate 1-phosphotransferase (EC 2.7.1.90), encoded by WP_003946794.1 or WP_003950939.1. Included by getKEGGModelFromOrganism (using HMMs)
- beta-D-Fructose 1,6-bisphosphate <-> Glycerone phosphate + D-Glyceraldehyde 3-phosphate in the system. beta-D-fructose-1,6-bisphosphate D-glyceraldehyde-3-phosphate-lyase (glycerone-phosphate-forming) (EC 4.1.2.13), encoded by WP_003949177.1 or WP_003949939.1. Included by getKEGGModelFromOrganism (using HMMs)
- D-Glyceraldehyde 3-phosphate <-> Glycerone phosphate in the system. D-glyceraldehyde-3-phosphate aldose-ketose-isomerase (EC 5.3.1.1), encoded by WP_008406066.1. Included by getKEGGModelFromOrganism (using HMMs)
- H2O + NADP+ + D-Glyceraldehyde 3-phosphate <-> NADPH + H+ + 3-Phospho-D-glycerate in the system. D-glyceraldehyde 3-phosphate:NADP+ oxidoreductase (EC 1.2.1.9, 1.2.1.90), encoded by WP_003951171.1. Included by getKEGGModelFromOrganism (using HMMs)
- ATP + 3-Phospho-D-glycerate <-> ADP + 3-Phospho-D-glyceroyl phosphate in the system. ATP:3-phospho-D-glycerate 1-phosphotransferase (EC 2.7.2.3), encoded by WP_003947460.1. Included by getKEGGModelFromOrganism (using HMMs)
- NAD+ + Orthophosphate + D-Glyceraldehyde 3-phosphate <-> NADH + H+ + 3-Phospho-D-glyceroyl phosphate in the system. D-glyceraldehyde-3-phosphate:NAD+ oxidoreductase (phosphorylating) (EC 1.2.1.12, 1.2.1.59), encoded by WP_003947461.1 or WP_003948601.1 or WP_015506960.1. Included by getKEGGModelFromOrganism (using HMMs)
- 2-Phospho-D-glycerate <-> 3-Phospho-D-glycerate in the system. D-phosphoglycerate 2,3-phosphomutase (EC 5.4.2.11, 5.4.2.12), encoded by WP_003948988.1. Included by getKEGGModelFromOrganism (using HMMs)
- H2O + NAD+ + D-Glyceraldehyde 3-phosphate <-> NADH + H+ + 3-Phospho-D-glycerate in the system. D-glyceraldehyde-3-phosphate:NAD+ oxidoreductase (EC 1.2.1.90), encoded by WP_003951171.1. Included by getKEGGModelFromOrganism (using HMMs)
- ATP + beta-D-Fructose 6-phosphate <-> ADP + beta-D-Fructose 1,6-bisphosphate in the system. ATP:D-fructose-6-phosphate 1-phosphotransferase (EC 2.7.1.11), encoded by WP_003946794.1 or WP_003950939.1 or WP_003952325.1. Included by getKEGGModelFromOrganism (using HMMs)
- H2O + beta-D-Fructose 1,6-bisphosphate <-> Orthophosphate + beta-D-Fructose 6-phosphate in the system. beta-D-Fructose 1,6-bisphosphate 1-phosphohydrolase (EC 3.1.3.11), encoded by WP_003948237.1. Included by getKEGGModelFromOrganism (using HMMs)
- alpha-D-Glucose 6-phosphate <-> beta-D-Fructose 6-phosphate in the system. alpha-D-Glucose 6-phosphate ketol-isomerase (EC 5.3.1.9), encoded by WP_003947453.1 or WP_015508056.1. Included by getKEGGModelFromOrganism (using HMMs)
- alpha-D-Glucose <-> beta-D-Glucose in the system. D-glucose 1-epimerase (EC 5.1.3.3), encoded by WP_015507143.1. Included by getKEGGModelFromOrganism (using HMMs)
- D-Glucose + Protein N(pi)-phospho-L-histidine -> Protein histidine + alpha-D-Glucose 6-phosphate in the system. protein-N(pi)-phosphohistidine:D-glucose 6-phosphotransferase (EC 2.7.1.199), encoded by WP_003950567.1. Included by getKEGGModelFromOrganism (using HMMs)
- H2O + Arbutin 6-phosphate -> Hydroquinone + beta-D-Glucose 6-phosphate in the system. Arbutin 6-phosphate glucohydrolase (EC 3.2.1.86), encoded by WP_003948089.1 or WP_003947975.1. Included by getKEGGModelFromOrganism (using HMMs)
- H2O + Salicin 6-phosphate -> beta-D-Glucose 6-phosphate + Salicyl alcohol in the system. Salicin 6-phosphate glucohydrolase (EC 3.2.1.86), encoded by WP_003948089.1 or WP_003947975.1. Included by getKEGGModelFromOrganism (using HMMs)
- NAD+ + Enzyme N6-(dihydrolipoyl)lysine <-> NADH + H+ + Enzyme N6-(lipoyl)lysine in the system. enzyme N6-(dihydrolipoyl)lysine:NAD+ oxidoreductase (EC 1.8.1.4), encoded by WP_003951668.1 or WP_008411127.1 or WP_003947675.1 or WP_003946713.1. Included by getKEGGModelFromOrganism (using HMMs)